One subsystem of Salmonella_typhimurium_LT2_SEED_model (yw595/SEED), a genome-scale metabolic model of Salmonella enterica subsp. enterica serovar Typhimurium str. LT2: 6 reactions and 5 genes.

1. 1D-myo-Inositol 3-phosphate phosphahydrolase, EC 3.1.3.25
   H2O + Inositol 3-phosphate => Phosphate + H+ + L-Inositol  (cytosol)
   Genes: peg.2460

2. myo-Inositol:NAD+ 2-oxidoreductase, EC 1.1.1.18
   NAD + L-Inositol <=> NADH + H+ + 2-Inosose  (cytosol)
   Genes: peg.4262

3. 2,4,6/3,5-Pentahydroxycyclohexanone hydro-lyase, EC 4.2.1.44
   2-Inosose => H2O + DKDI  (cytosol)
   Genes: peg.4257

4. 3-Oxopropanoate:NAD+ oxidoreductase (decarboxylating,, EC 1.2.1.18
   NAD + CoA + 3-Oxopropanoate <=> NADH + CO2 + Acetyl-CoA  (cytosol)
   Genes: peg.4255

5. myo-Inositol 4-phosphate phosphahydrolase, EC 3.1.3.25
   H2O + Inositol 4-phosphate => Phosphate + H+ + L-Inositol  (cytosol)
   Genes: peg.2460

6. rxn12146, EC 5.3.1.-
   5-Deoxy glucuronic acid <=> DKH  (cytosol)
   Genes: peg.4254

Subsystem: Inositol catabolism